One subsystem of Shewanella_woodyi_ATCC_51908_SEED_model (yw595/SEED), a genome-scale metabolic model of Shewanella woodyi ATCC 51908: 27 reactions and 18 genes.

1. (3R)-3-Hydroxybutanoyl-[acyl-carrier-protein] hydro-lyase, EC 2.3.1.85
   (R)-3-Hydroxydecanoyl-[acyl-carrier protein] ⇌ H2O + (2E)-Decenoyl-[acp]  (cytosol)
   Genes: (peg.2216) or (peg.3358)

2. (3R)-3-Hydroxybutanoyl-[acyl-carrier-protein] hydro-lyase, EC 2.3.1.85
   D-3-Hydroxyhexanoyl-[acp] ⇌ H2O + (2E)-Hexenoyl-[acp]  (cytosol)
   Genes: (peg.2216) or (peg.3358)

3. (3R)-3-Hydroxyoctanoyl-[acyl-carrier-protein]:NADP+ oxidoreductase, EC 1.1.1.100
   NADP + (R)-3-Hydroxyoctanoyl-[acyl-carrier protein] ⇌ NADPH + H+ + 3-oxooctanoyl-acp  (cytosol)
   Genes: (peg.1926) or (peg.2107)

4. (3R)-3-Hydroxypalmitoyl-[acyl-carrier-protein] hydro-lyase, EC 2.3.1.85
   HMA ⇌ H2O + (2E)-Tetradecenoyl-[acp]  (cytosol)
   Genes: (peg.2216) or (peg.3358)

5. (3R)-3-Hydroxybutanoyl-[acyl-carrier-protein] hydro-lyase, EC 2.3.1.85
   (R)-3-Hydroxyoctanoyl-[acyl-carrier protein] ⇌ H2O + (2E)-Octenoyl-[acp]  (cytosol)
   Genes: (peg.2216) or (peg.3358)

6. (3R)-3-Hydroxytetradecanoyl-[acyl-carrier-protein]:NADP+, EC 1.1.1.100
   NADP + HMA ⇌ NADPH + H+ + 3-oxotetradecanoyl-acp  (cytosol)
   Genes: (peg.1926) or (peg.2107)

7. (3R)-3-Hydroxyhexanoyl-[acyl-carrier-protein]:NADP+ oxidoreductase, EC 1.1.1.100
   NADP + D-3-Hydroxyhexanoyl-[acp] ⇌ NADPH + H+ + 3-Oxohexanoyl-[acp]  (cytosol)
   Genes: (peg.1926) or (peg.2107)

8. (3R)-3-Hydroxybutanoyl-[acyl-carrier protein]:NADP+ oxidoreductase, EC 1.1.1.100
   NADP + (R)-3-Hydroxybutanoyl-[acyl-carrier protein] ⇌ NADPH + H+ + Acetoacetyl-ACP  (cytosol)
   Genes: (peg.1926) or (peg.2107)

9. (3R)-3-Hydroxydecanoyl-[acyl-carrier-protein]:NADP+ oxidoreductase, EC 1.1.1.100
   NADP + (R)-3-Hydroxydecanoyl-[acyl-carrier protein] ⇌ NADPH + H+ + 3-oxodecanoyl-acp  (cytosol)
   Genes: (peg.1926) or (peg.2107)

10. (3R)-3-Hydroxypalmitoyl-[acyl-carrier-protein] hydro-lyase, EC 2.3.1.85
   R-3-hydroxypalmitoyl-acyl-carrierprotein- ⇌ H2O + (2E)-Hexadecenoyl-[acp]  (cytosol)
   Genes: (peg.2216) or (peg.3358)

11. (3R)-3-Hydroxybutanoyl-[acyl-carrier-protein] hydro-lyase, EC 4.2.1.58
   (R)-3-Hydroxybutanoyl-[acyl-carrier protein] ⇌ H2O + But-2-enoyl-[acyl-carrier protein]  (cytosol)
   Genes: (peg.2216) or (peg.3358)

12. (3R)-3-Hydroxydodecanoyl-[acyl-carrier-protein]:NADP+ oxidoreductase, EC 1.1.1.100
   NADP + D-3-Hydroxydodecanoyl-[acp] ⇌ NADPH + H+ + 3-oxododecanoyl-acp  (cytosol)
   Genes: (peg.1926) or (peg.2107)

13. (3R)-3-Hydroxybutanoyl-[acyl-carrier-protein] hydro-lyase, EC 2.3.1.85
   D-3-Hydroxydodecanoyl-[acp] ⇌ H2O + (2E)-Dodecenoyl-[acp]  (cytosol)
   Genes: (peg.2216) or (peg.3358)

14. (3R)-3-Hydroxypalmitoyl-[acyl-carrier-protein]:NADP+ oxidoreductase, EC 1.1.1.100
   NADP + R-3-hydroxypalmitoyl-acyl-carrierprotein- ⇌ NADPH + H+ + 3-oxohexadecanoyl-acp  (cytosol)
   Genes: (peg.1926) or (peg.2107)

15. Decanoyl-[acyl-carrier protein]:malonyl-[acyl-carrier-protein], EC 2.3.1.41
   H+ + Decanoyl-ACP + Malonyl-acyl-carrierprotein- → CO2 + 3-oxododecanoyl-acp + ACP  (cytosol)
   Genes: (peg.1724 and peg.1726 and peg.2109) or (peg.2105 and peg.2109) or (peg.2109 and peg.3246) or (peg.2109 and peg.3268) or (peg.3085)

16. [Acyl-carrier-protein] 4'-pantetheine-phosphohydrolase, EC 3.1.4.14
   H2O + ACP ⇌ Phosphopantetheine + apo-ACP  (cytosol)
   Genes: peg.1810

17. CoA:apo-[acyl-carrier-protein] pantetheinephosphotransferase, EC 2.7.8.-, 2.7.8.7
   CoA + apo-ACP ⇌ Adenosine 3-5-bisphosphate + ACP  (cytosol)
   Genes: peg.1291

18. acetyl-CoA:[acyl-carrier-protein] S-acetyltransferase, EC 2.3.1.180
   Acetyl-CoA + ACP ⇌ CoA + Acetyl-ACP  (cytosol)
   Genes: (peg.1724 and peg.1726 and peg.2109) or (peg.2105 and peg.2109) or (peg.2109 and peg.3246) or (peg.2109 and peg.3268)

19. Acyl-[acyl-carrier-protein]:malonyl-[acyl-carrier-protein], EC 2.3.1.41
   H+ + Malonyl-acyl-carrierprotein- + Acetyl-ACP → CO2 + Acetoacetyl-ACP + ACP  (cytosol)
   Genes: (peg.1724 and peg.1726 and peg.2109) or (peg.2105 and peg.2109) or (peg.2109 and peg.3246) or (peg.2109 and peg.3268) or (peg.3085)

20. malonyl-ACP:[acyl-carrier-protein] transferase, EC 2.3.1.39
   Malonyl-CoA + ACP ⇌ CoA + Malonyl-acyl-carrierprotein-  (cytosol)
   Genes: peg.2106

21. butyryl-[acyl-carrier protein]:malonyl-[acyl-carrier-protein], EC 2.3.1.41
   H+ + Butyryl-ACP + Malonyl-acyl-carrierprotein- → CO2 + 3-Oxohexanoyl-[acp] + ACP  (cytosol)
   Genes: (peg.1724 and peg.1726 and peg.2109) or (peg.2105 and peg.2109) or (peg.2109 and peg.3246) or (peg.2109 and peg.3268) or (peg.3085)

22. Tetradecanoyl-[acyl-carrier protein]:malonyl-[acyl-carrier-protein], EC 2.3.1.41
   H+ + Myristoyl-ACP + Malonyl-acyl-carrierprotein- → CO2 + 3-oxohexadecanoyl-acp + ACP  (cytosol)
   Genes: (peg.1724 and peg.1726 and peg.2109) or (peg.2105 and peg.2109) or (peg.2109 and peg.3246) or (peg.2109 and peg.3268) or (peg.3085)

23. hexanoyl-[acyl-carrier protein]:malonyl-[acyl-carrier-protein], EC 2.3.1.41
   H+ + Hexanoyl-ACP + Malonyl-acyl-carrierprotein- → CO2 + 3-oxooctanoyl-acp + ACP  (cytosol)
   Genes: (peg.1724 and peg.1726 and peg.2109) or (peg.2105 and peg.2109) or (peg.2109 and peg.3246) or (peg.2109 and peg.3268) or (peg.3085)

24. dodecanoyl-[acyl-carrier-protein]:malonyl-[acyl-carrier-protein], EC 2.3.1.41
   H+ + Dodecanoyl-ACP + Malonyl-acyl-carrierprotein- → CO2 + 3-oxotetradecanoyl-acp + ACP  (cytosol)
   Genes: (peg.1724 and peg.1726 and peg.2109) or (peg.2105 and peg.2109) or (peg.2109 and peg.3246) or (peg.2109 and peg.3268) or (peg.3085)

25. Octanoyl-[acyl-carrier protein]:malonyl-[acyl-carrier-protein], EC 2.3.1.41
   H+ + Octanoyl-ACP + Malonyl-acyl-carrierprotein- → CO2 + 3-oxodecanoyl-acp + ACP  (cytosol)
   Genes: (peg.1724 and peg.1726 and peg.2109) or (peg.2105 and peg.2109) or (peg.2109 and peg.3246) or (peg.2109 and peg.3268) or (peg.3085)

26. Acetyl-CoA:carbon-dioxide ligase (ADP-forming), EC 6.4.1.2
   Acetyl-CoA + Carboxybiotin-carboxyl-carrier protein ⇌ Malonyl-CoA + Holo-[carboxylase]  (cytosol)
   Genes: peg.4230

27. biotin-carboxyl-carrier-protein:carbon-dioxide ligase (ADP-forming), EC 6.3.4.14
   ATP + H2CO3 + Holo-[carboxylase] ⇌ ADP + Phosphate + H+ + Carboxybiotin-carboxyl-carrier protein  (cytosol)
   Genes: (peg.4230 and peg.4822) or (peg.4822 and peg.567 and peg.568)

Genes: peg.2216, peg.3358, peg.1926, peg.2107, peg.1724, peg.1726, peg.2109, peg.2105, peg.3246, peg.3268, peg.3085, peg.4230, peg.1810, peg.1291, peg.4822, peg.567, peg.568, peg.2106

Subsystem: Fatty Acid Biosynthesis FASII